Arginine and proline metabolism in Escherichia coli EC4437
Subsystem of AGORA2 Escherichia coli EC4437, a genome-scale metabolic model of Escherichia coli EC4437, version 2.01. It holds 45 reactions and 73 genes.

reaction | equation | compartment | EC | gene rule | PMID
1P4H2CBXLAH: 1-Pyrroline-4-hydroxy-2-carboxylate aminohydrolase (decyclizing) | 1-Pyrroline-4-hydroxy-2-carboxylate + Water + proton <=> 2,5-Dioxopentanoate + Ammonium | cytosol | 3.5.4.22 | ECEC4437_RS22155 | -
5DOAN: 5-deoxyadenosine nuclosidase | 5-Deoxyadenosine + Water => 5-deoxyribose + Adenine | cytosol | - | - | -
ACONMT: Trans-aconitate methyltransferase | trans-Aconitate + S-Adenosyl-L-methionine => E-3-carboxy-2-pentenedioate 6-methyl ester + S-Adenosyl-L-homocysteine | cytosol | 2.1.1.144 | WP_001286577.1 or ECEC4437_RS15125 | -
MBPAOMT: S-Adenosyl-L-methionine:[myelin-basic-protein]-arginine N-omega methyltransferase | S-Adenosyl-L-methionine + [Myeline basic protein] L-arginine <=> S-Adenosyl-L-homocysteine + proton + [Myeline basic protein] N(omega)-methyl-L-arginine | cytosol | - | WP_000096047.1 | -
ACOTA: acetylornithine transaminase | N(2)-acetyl-L-ornithine + 2-Oxoglutarate <=> 2-acetamido-5-oxopentanoate + L-glutamate | cytosol | 2.6.1.11 | 1005533.3.4999_7.peg | -
GLU5K: glutamate 5-kinase | ATP + L-glutamate => ADP + L-Glutamate 5-phosphate | cytosol | 2.7.2.11 | 1005533.3.483.peg | -
G5SDr: Glutamate-5-semialdehyde dehydrogenase, reversible | L-Glutamate 5-phosphate + proton + Nicotinamide adenine dinucleotide phosphate - reduced <=> L-Glutamate 5-semialdehyde + Nicotinamide adenine dinucleotide phosphate + hydrogenphosphate | cytosol | 1.2.1.41 | ECEC4437_RS23020 | -
ORNTAC: ornithine transacetylase | N(2)-acetyl-L-ornithine + L-glutamate <=> N-acetyl-L-glutamate(2-) + Ornithine | cytosol | 2.3.1.35 | 1005533.3.4998.peg | -
ACGK: acetylglutamate kinase | N-acetyl-L-glutamate(2-) + ATP => N-acetyl-L-gamma-glutamyl phosphate(3-) + ADP | cytosol | 2.7.2.8 | (ECEC4437_RS01770 or WP_001295507.1) or (WP_001295507.1 or ECEC4437_RS01770) | -
ARGAMDTR: L-Arginine:glycine amidinotransferase | 4-Aminobutanoate + L-arginine <=> 4-Guanidinobutanoate + Ornithine | cytosol | - | ECEC4437_RS19990 or ECEC4437_RS01825 or ECEC4437_RS09375 or ECEC4437_RS24305 | -
4GBTAH: 4-Guanidinobutanoate amidinohydrolase | 4-Guanidinobutanoate + Water <=> 4-Aminobutanoate + Urea | cytosol | - | ECEC4437_RS22530 or WP_001301830.1 | -
UREA: urease | Water + 2 proton + Urea => Carbon dioxide + 2 Ammonium | cytosol | 3.5.1.5 | (ECEC4437_RS0126285 and ECEC4437_RS18480 and ECEC4437_RS18485) or ((WP_001021389.1 or ECEC4437_RS18465) and (ECEC4437_RS18475 or WP_000966485.1) and (WP_001142971.1 or ECEC4437_RS18470) and ECEC4437_RS18490) | -
ADMDC: Adenosylmethionine Decarboxylase | S-Adenosyl-L-methionine + proton => S-Adenosylmethioninamine + Carbon dioxide | cytosol | 4.1.1.50 | ECEC4437_RS23760 | -
ALPHNH: allophanate hydrolase | Allophanate + Water + 3 proton => 2 Carbon dioxide + 2 Ammonium | cytosol | 3.5.1.54 | ECEC4437_RS20805 and ECEC4437_RS20810 | -
AMID: amidase | 4-Guanidinobutanamide + Water => 4-Guanidinobutanoate + Ammonium | cytosol | 3.5.1.4 | ECEC4437_RS23140 | -
AMID2: amidase | Water + 2-Phenylacetamide => Ammonium + phenylacetate | cytosol | 3.5.1.4 | ECEC4437_RS23140 | -
AMID4: amidase | Acetamide + Water => Acetate + Ammonium | cytosol | 3.5.1.4 | ECEC4437_RS23140 | -
AMID5: amidase | Acrylamide + Water => acrylate + Ammonium | cytosol | 3.5.1.4 | ECEC4437_RS23140 | -
ARGDC: arginine decarboxylase | L-arginine + proton => agmatinium(2+) + Carbon dioxide | cytosol | 4.1.1.19 | ECEC4437_RS00920 or ECEC4437_RS07075 or (WP_000978640.1 or WP_001295380.1) | -
AGMT: agmatinase | agmatinium(2+) + Water => Putrescine + Urea | cytosol | 3.5.3.11 | ECEC4437_RS07085 or WP_000105566.1 | -
PSCNABT: Spermidine:putrescine 4-aminobutyltransferase | Putrescine + Spermidine <=> trimethylenediaminium + Homospermidine | cytosol | - | WP_001301705.1 or ECEC4437_RS01865 | -
PTRCABT: Putrescine:putrescine 4-aminobutyltransferase (ammonia-forming) | 2 Putrescine <=> Homospermidine + Ammonium | cytosol | - | ECEC4437_RS01865 or WP_001301705.1 | -
PTRCTA: Putrescine Transaminase | 2-Oxoglutarate + Putrescine => 4-Aminobutanal + L-glutamate | cytosol | 2.6.1.29 | WP_001303670.1 or ECEC4437_RS06365 | -
ARGR: Arginine racemase | L-arginine <=> D-arginine | cytosol | - | ECEC4437_RS10280 or ECEC4437_RS02340 | -
AST: Arginine succinyltransferase | L-arginine + Succinyl-CoA => Coenzyme A + proton + N2-Succinyl-L-arginine | cytosol | 2.3.1.109 | WP_000989419.1 or ECEC4437_RS13765 | -
SADH: Succinylarginine dihydrolase | 2 Water + 2 proton + N2-Succinyl-L-arginine => Carbon dioxide + 2 Ammonium + N2-Succinyl-L-ornithine | cytosol | 2.6.1.69 | ECEC4437_RS13775 or WP_000995025.1 | -
SOTA: Succinylornithine transaminase | 2-Oxoglutarate + N2-Succinyl-L-ornithine => L-glutamate + N2-Succinyl-L-glutamate 5-semialdehyde | cytosol | 2.6.1.81 | ECEC4437_RS13760 | -
SGSAD: Succinylglutamic semialdehyde dehydrogenase | Water + Nicotinamide adenine dinucleotide + N2-Succinyl-L-glutamate 5-semialdehyde => 2 proton + Nicotinamide adenine dinucleotide - reduced + N2-Succinyl-L-glutamate | cytosol | 1.2.1.71 | ECEC4437_RS13770 | -
SGDS: Succinylglutamate desuccinylase | Water + N2-Succinyl-L-glutamate => L-glutamate + Succinate | cytosol | 3.5.1.96 | (ECEC4437_RS13780 or WP_000368529.1) or (WP_000368529.1 or ECEC4437_RS13780) | -
CBMK: Carbamate kinase | ATP + Carbon dioxide + Ammonium => ADP + Carbamoyl phosphate + 2 proton | cytosol | - | WP_000855395.1 or WP_000038002.1 or ECEC4437_RS21585 or WP_000661633.1 or ECEC4437_RS22615 | -
ACOCT: N-acetylornithine carbamoyltransferase | N(2)-acetyl-L-ornithine + Carbamoyl phosphate => N-Acetyl-L-citrulline + hydrogenphosphate | cytosol | 2.1.3.9 | WP_000087269.1 or ECEC4437_RS07095 or ECEC4437_RS09370 or WP_000098609.1 | -
CRTNIH: Creatinine iminohydrolase | creatinine + Water + proton <=> N-Methylhydantoin + Ammonium | cytosol | - | ECEC4437_RS16125 or WP_001176295.1 | -
EHGLAT: L-Erythro-4-Hydroxyglutamate:2-Oxoglutarate Aminotransferase | 2-Oxoglutarate + erythro-4-hydroxy-L-glutamate(1-) => 4-hydroxy-2-oxoglutarate(2-) + L-glutamate | cytosol | 2.6.1.1 | ECEC4437_RS19455 | -
DDPGA: 2-dehydro-3-deoxy-phosphogluconate aldolase | 4-hydroxy-2-oxoglutarate(2-) <=> glyoxylate + Pyruvate | cytosol | 4.1.2.14 | (ECEC4437_RS13245 and ECEC4437_RS13245) or ECEC4437_RS13245 | -
GGGABADr: gamma-glutamyl-gamma aminobutyric acid dehydrogenase | gamma-glutamyl-gamma-butyraldehyde + Water + Nicotinamide adenine dinucleotide phosphate <=> gamma-glutamyl-gamma aminobutyric acid + 2 proton + Nicotinamide adenine dinucleotide phosphate - reduced | cytosol | 1.2.1.- | ECEC4437_RS15985 or (ECEC4437_RS04775 or WP_000799956.1) | -
GGGABARr: Gamma-glutamyl-gamma aminobutyric acid dehydrogenase, NAD | gamma-glutamyl-gamma-butyraldehyde + Water + Nicotinamide adenine dinucleotide <=> gamma-glutamyl-gamma aminobutyric acid + 2 proton + Nicotinamide adenine dinucleotide - reduced | cytosol | 1.2.1.- | ECEC4437_RS15985 or (ECEC4437_RS04775 or WP_000799956.1) | -
MTAN: methylthioadenosine nucleosidase | 5-Methylthioadenosine + Water => 5-Methylthio-D-ribose + Adenine | cytosol | 3.2.2.16 | ECEC4437_RS23570 and ECEC4437_RS23570 | -
P5CRyr: L-ProlineNADP+ 5-oxidoreductase | Nicotinamide adenine dinucleotide phosphate + L-proline <=> 1-Pyrroline-5-carboxylate + 2 proton + Nicotinamide adenine dinucleotide phosphate - reduced | cytosol | 1.5.1.2 | ECEC4437_RS22305 or WP_001301911.1 | -
PRO1x: L-ProlineNAD+ 5-Oxidoreductase | Nicotinamide adenine dinucleotide + L-proline => 1-Pyrroline-5-carboxylate + 2 proton + Nicotinamide adenine dinucleotide - reduced | cytosol | 1.5.1.2, 1.5.99.8 | WP_001301911.1 or ECEC4437_RS22305 | -
PROD2: Proline Dehydrogenase | Flavin adenine dinucleotide oxidized + L-proline => 1-Pyrroline-5-carboxylate + Flavin adenine dinucleotide reduced + proton | cytosol | 1.5.-.-, 1.5.99.8 | ECEC4437_RS18750 | -
PROD3: Proline dehydrogenase (trans-4-Hydroxy-L-proline) | trans-4-hydroxy-L-proline + Flavin adenine dinucleotide oxidized <=> L-1-Pyrroline-3-hydroxy-5-carboxylate + Flavin adenine dinucleotide reduced + proton | cytosol | 1.5.99.8 | ECEC4437_RS18750 | -
GSPMDA: Glutathionylspermidine amidase | Glutathionylspermidine + Water => Reduced glutathione + Spermidine | cytosol | 3.5.1.78 | ECEC4437_RS06825 | -
GSPMDS: Glutathionylspermidine synthetase | ATP + Reduced glutathione + Spermidine => ADP + Glutathionylspermidine + proton + hydrogenphosphate | cytosol | 6.3.1.8 | ECEC4437_RS06825 | -
SPMDAT1: Spermidine acetyltransferase | Acetyl-CoA + Spermidine => N(1)-acetylspermidinium(2+) + Coenzyme A + proton | cytosol | 2.3.1.57 | ECEC4437_RS14565 or WP_001138581.1 | -
SPMDAT2: Spermidine acetyltransferase (N8) | Acetyl-CoA + Spermidine => Coenzyme A + proton + N(8)-acetylspermidinium(2+) | cytosol | 2.3.1.57, 2.6.1.29 | WP_001138581.1 or ECEC4437_RS14565 | -

Genes: ECEC4437_RS22155, ECEC4437_RS22530, WP_001301830.1, ECEC4437_RS01770, WP_001295507.1, WP_000087269.1, ECEC4437_RS07095, ECEC4437_RS09370, WP_000098609.1, WP_001286577.1, ECEC4437_RS15125, 1005533.3.4999_7.peg, ECEC4437_RS23760, ECEC4437_RS07085, WP_000105566.1, ECEC4437_RS20805, ECEC4437_RS20810, ECEC4437_RS23140, ECEC4437_RS19990, ECEC4437_RS01825, ECEC4437_RS09375, ECEC4437_RS24305, ECEC4437_RS00920, ECEC4437_RS07075, WP_000978640.1, WP_001295380.1, ECEC4437_RS10280, ECEC4437_RS02340, WP_000989419.1, ECEC4437_RS13765, WP_000855395.1, WP_000038002.1, ECEC4437_RS21585, WP_000661633.1, ECEC4437_RS22615, ECEC4437_RS16125, WP_001176295.1, ECEC4437_RS13245, ECEC4437_RS19455, ECEC4437_RS23020, ECEC4437_RS15985, ECEC4437_RS04775, WP_000799956.1, 1005533.3.483.peg, ECEC4437_RS06825, WP_000096047.1, ECEC4437_RS23570, 1005533.3.4998.peg, ECEC4437_RS22305, WP_001301911.1, ECEC4437_RS18750, WP_001301705.1, ECEC4437_RS01865, WP_001303670.1, ECEC4437_RS06365, ECEC4437_RS13775, WP_000995025.1, ECEC4437_RS13780, WP_000368529.1, ECEC4437_RS13770, ECEC4437_RS13760, ECEC4437_RS14565, WP_001138581.1, ECEC4437_RS0126285, ECEC4437_RS18480, ECEC4437_RS18485, WP_001021389.1, ECEC4437_RS18465, ECEC4437_RS18475, WP_000966485.1, WP_001142971.1, ECEC4437_RS18470, ECEC4437_RS18490